One subsystem of Model Exported from COBRA Toolbox (emilpaulitz/PCM), a genome-scale metabolic model of Arabidopsis thaliana: 11 reactions and 21 genes.

1. (S)-Malate:NADP+ oxidoreductase(oxaloacetate-decarboxylating), EC 1.1.1.40
   NADP+ + Malate -> NADPH + CO2, carbon dioxide + Pyruvate  (chloroplast)
   Genes: T459_11025 or lcl_AYRZ02000008.1_prot_PHT74230.1_412

2. ATP:pyruvate,water phosphotransferase, EC 2.7.9.2
   H2O, water + Adenosine 5-triphosphate + Pyruvate -> Orthophosphate + Adenosine 5-monophosphate + Phosphoenolpyruvate + 2 H+, proton  (chloroplast)
   Genes: GRMZM2G412611_T01.CDS
   Note: Evidence and GPR from Uniprot or BRENDA

3. 2-phospho-D-glycerate hydro-lyase (phosphoenolpyruvate-forming), EC 4.2.1.11
   2-Phosphoglycerate <-> H2O, water + Phosphoenolpyruvate  (chloroplast)
   Genes: lcl_AYRZ02000003.1_prot_PHT88221.1_3100

4. D-Fructose-1,6-bisphosphate 1-phosphohydrolase, EC 3.1.3.11
   H2O, water + Fructose 1,6-bisphosphate -> Orthophosphate + 2 H+, proton + D-Fructose 6-phosphate  (chloroplast)
   Genes: T459_23150 or T459_25306 or lcl_AYRZ02000009.1_prot_PHT72365.1_802

5. (S)-malate:NAD+ oxidoreductase, EC 1.1.1.37
   NAD+ + Malate <-> NADH + Oxaloacetate + H+, proton  (chloroplast)
   Genes: T459_07602 or T459_10458

6. D-fructose-1,6-bisphosphate D-glyceraldehyde-3-phosphate-lyase (glycerone-phosphate-forming), EC 4.1.2.13
   Fructose 1,6-bisphosphate <-> 4 H+, proton + Dihydroxyacetone phosphate + Glyceraldehyde 3-phosphate  (chloroplast)
   Genes: T459_01409 or T459_04259 or T459_06243 or T459_26752 or lcl_AYRZ02000001.1_prot_PHT93527.1_1409 or lcl_AYRZ02000002.1_prot_PHT89146.1_193 or lcl_AYRZ02000002.1_prot_PHT91130.1_2177 or lcl_AYRZ02000011.1_prot_PHT67265.1_86

7. D-glyceraldehyde-3-phosphate aldose-ketose-isomerase, EC 5.3.1.1
   Glyceraldehyde 3-phosphate <-> Dihydroxyacetone phosphate  (chloroplast)

8. alpha-D-Glucose 6-phosphate ketol-isomerase, EC 5.3.1.9
   alpha-D-Glucose 6-phosphate <-> D-Fructose 6-phosphate  (chloroplast)
   Genes: T459_12781

9. D-phosphoglycerate 2,3-phosphomutase, EC 5.4.2.11, 5.4.2.12
   2-Phosphoglycerate <-> 3-Phosphoglycerate  (chloroplast)
   Genes: lcl_AYRZ02000004.1_prot_PHT84180.1_1567

10. ATP:3-phospho-D-glycerate 1-phosphotransferase, EC 2.7.2.3
   Adenosine 5-triphosphate + 3-Phosphoglycerate <-> Adenosine 5-diphosphate + 3-Phospho-D-glyceroyl phosphate  (chloroplast)
   Genes: lcl_AYRZ02000007.1_prot_PHT77520.1_2445 or lcl_AYRZ02000007.1_prot_PHT77521.1_2446

11. (S)-malate:NAD+ oxidoreductase (decarboxylating), EC 1.1.1.38, 1.1.1.39
   NAD+ + Malate -> NADH + CO2, carbon dioxide + Pyruvate  (chloroplast)
   Note: Imported from aragem model, gpr from Uniprot

Subsystem: MetaCyc:gluconeogenesis I